B_longum_NCC2705 (cumbof/muODE): sucrose degradation I (sucrose phosphotransferase)
Organism: an organism or community that the file does not name
3 reactions and 2 genes.

reaction | equation | compartment | EC | gene rule | PMID
rxn00547_c0: ATP:D-fructose 6-phosphotransferase | ATP + D-Fructose -> H+ + ADP + D-fructose-6-phosphate | cytosol | 2.7.1.1, 2.7.1.2 | NC_004307_2_1710 or NC_004307_2_48 | -
rxn15081_c0: ATP:D-fructose 6-phosphotransferase | ATP + D-Fructose -> H+ + ADP + 6-O-phosphonato-beta-D-fructofuranose | cytosol | 2.7.1.1, 2.7.1.2 | NC_004307_2_1710 or NC_004307_2_48 | -
rxn15435_c0: ATP:D-fructose 6-phosphotransferase | ATP + FRUCTOSE -> H+ + ADP + 6-O-phosphonato-beta-D-fructofuranose | cytosol | 2.7.1.1, 2.7.1.2 | NC_004307_2_1710 or NC_004307_2_48 | -